Propanoate metabolism in Shewanella denitrificans (strain OS217 / ATCC BAA-1090 / DSM 15013)
Subsystem of Path2Models BMID000000141426, a genome-scale metabolic model of Shewanella denitrificans (strain OS217 / ATCC BAA-1090 / DSM 15013). It holds 20 reactions and 18 genes.
The model assigns no subsystems; reactions are grouped by the KEGG pathway of their KEGG reaction, so a group may be only a fragment of its pathway. Arrows are two-way because the pipeline did not curate directions.

1. Acetyl-CoA:acetyl-CoA C-acetyltransferase, EC 2.3.1.16, 2.3.1.9
   CoA + acetoacetyl-CoA(4-) <-> 2 acetyl-CoA(4-)  (intracellular)
   Genes: Sden_1943

2. 3-Oxopropanoate:NAD+ oxidoreductase (decarboxylating, CoA-acetylating), EC 1.2.1.-, 1.2.1.18, 1.2.1.27
   CoA + 3-oxopropanoate + NAD(+) <-> NADH(2-) + CO(2) + acetyl-CoA(4-)  (intracellular)
   Genes: Sden_1942 or MetaCyc_GHKQ_2015_MONOMER

3. 3-Oxopropanoate:NADP+ oxidoreductase (decarboxylating, CoA-acetylating), EC 1.2.1.-, 1.2.1.18
   CO(2) + acetyl-CoA(4-) + NADPH <-> CoA + 3-oxopropanoate + NADP(+)  (intracellular)
   Genes: Sden_1942

4. beta-alanine:2-oxoglutarate aminotransferase, EC 2.6.1.19, 2.6.1.55
   3-oxopropanoate + L-glutamate <-> beta-alanine zwitterion + 2-oxoglutarate  (intracellular)
   Genes: Sden_0910 or MetaCyc_GHKQ_942_MONOMER

5. L-Alanine:3-oxopropanoate aminotransferase, EC 2.6.1.18
   3-oxopropanoate + L-alanine zwitterion <-> beta-alanine zwitterion + pyruvate  (intracellular)
   Genes: Sden_0910

6. (2S,3R)-3-hydroxybutane-1,2,3-tricarboxylate pyruvate-lyase (succinate-forming), EC 4.1.3.30
   pyruvate + succinate(2-) <-> (2S,3R)-3-hydroxybutane-1,2,3-tricarboxylate  (intracellular)
   Genes: Sden_1664 or MetaCyc_GHKQ_1724_MONOMER

7. (2S,3R)-3-Hydroxybutane-1,2,3-tricarboxylate hydro-lyase, EC 4.2.1.99
   (2S,3R)-3-hydroxybutane-1,2,3-tricarboxylate <-> (Z)-but-2-ene-1,2,3-tricarboxylate + H2O  (intracellular)
   Genes: Sden_3377

8. 3-oxopropanoate:NADP+ oxidoreductase (CoA-malonylating), EC 1.2.1.-, 1.2.1.18, 1.2.1.75
   H(+) + malonyl-CoA(5-) + NADPH <-> CoA + 3-oxopropanoate + NADP(+)  (intracellular)
   Genes: Sden_1942

9. (S)-Methylmalonate semialdehyde:NAD+ oxidoreductase (CoA-propanoylating), EC 1.2.1.27
   CoA + NAD(+) + (S)-methylmalonate semialdehyde <-> NADH(2-) + CO(2) + propionyl-CoA(4-)  (intracellular)
   Genes: Sden_1942

10. 3-Oxopropanoate:NAD+ oxidoreductase (decarboxylating, CoA-acetylating), EC 1.2.1.18
   H(+) + NADH(2-) + (R)-methylmalonyl-CoA(5-) <-> CoA + NAD(+) + (S)-methylmalonate semialdehyde  (intracellular)
   Genes: Sden_1942

11. Propane-1,3-diol:NAD+ 1-oxidoreductase, EC 1.1.1.1, 1.1.1.202
   H(+) + NADH(2-) + propanal <-> propan-1-ol + NAD(+)  (intracellular)
   Genes: MetaCyc_GHKQ_2073_MONOMER

12. propanoyl-CoA:phosphate propanoyltransferase, EC 2.3.1.8, 2.3.1.n10
   CoA + propanoyl phosphate <-> propionyl-CoA(4-) + phosphate  (intracellular)
   Genes: Sden_2410

13. propanoyl-CoA:formate C-propanoyltransferase, EC 2.3.1.54
   formate + propionyl-CoA(4-) <-> CoA + 2-oxobutanoate  (intracellular)
   Genes: Sden_2406

14. Propionyladenylate:CoA propionyltransferase, EC 6.2.1.1, 6.2.1.17
   H(+) + AMP + propionyl-CoA(4-) <-> CoA + propanoyl-AMP(1-)  (intracellular)
   Genes: Sden_2044

15. ATP:propanoate adenylyltransferase, EC 2.8.3.1, 6.2.1.1, 6.2.1.17
   H(+) + ATP + propionate <-> diphosphate(3-) + propanoyl-AMP(1-)  (intracellular)
   Genes: Sden_2044

16. propanoyl-CoA:oxaloacetate C-propanoyltransferase (thioester-hydrolysing, 1-carboxyethyl-forming), EC 2.3.3.5, 4.1.3.31
   H2O + oxaloacetate + propionyl-CoA(4-) <-> H(+) + (2R,3S)-2-methylcitrate + CoA  (intracellular)
   Genes: Sden_1665

17. 3-Hydroxypropionyl-CoA hydro-lyase, EC 4.2.1.116, 4.2.1.17
   H2O + acryloyl-CoA(4-) <-> 3-hydroxypropanoyl-CoA(4-)  (intracellular)
   Genes: Sden_0015 or Sden_1530

18. ATP:propanoate phosphotransferase, EC 2.7.2.1, 2.7.2.15
   ATP + propionate <-> propanoyl phosphate + ADP  (intracellular)
   Genes: Sden_2409

19. Succinate:CoA ligase (ADP-forming), EC 6.2.1.4, 6.2.1.5
   ADP + phosphate + succinyl-CoA(5-) <-> CoA + succinate(2-) + ATP  (intracellular)
   Genes: Sden_2180 or Sden_2181

20. Succinate:CoA ligase (GDP-forming), EC 6.2.1.4
   H(+) + CoA + succinate(2-) + GTP <-> GDP(2-) + phosphate + succinyl-CoA(5-)  (intracellular)
   Genes: Sden_2180 or Sden_2181

Genes: Sden_2180, Sden_2181, Sden_1943, Sden_1942, Sden_0015, Sden_1530, MetaCyc_GHKQ_2015_MONOMER, Sden_0910, MetaCyc_GHKQ_942_MONOMER, Sden_2410, Sden_2406, Sden_3377, Sden_2044, Sden_2409, Sden_1664, MetaCyc_GHKQ_1724_MONOMER, Sden_1665, MetaCyc_GHKQ_2073_MONOMER